One subsystem of LF_bin_16_pep (JianfengLiu1/Biohydrogen_GEMs_iMeta), a genome-scale metabolic model of an organism or community that the file does not name: 4 reactions and 2 genes.
The model file names no subsystems; reactions are grouped by the subsystem or pathway that their identifiers have in BiGG, VMH, KEGG or MetaCyc, so a group may be only a fragment of its pathway.

1. Hydroxymethylpyrimidine kinase (CTP)
   4-Amino-5-hydroxymethyl-2-methylpyrimidine + CTP -> 4-Amino-2-methyl-5-phosphomethylpyrimidine + CDP + H+  (cytosol)
   Genes: LF_bin_16_GM001186

2. Hydroxymethylpyrimidine kinase (UTP)
   4-Amino-5-hydroxymethyl-2-methylpyrimidine + UTP -> 4-Amino-2-methyl-5-phosphomethylpyrimidine + H+ + UDP  (cytosol)
   Genes: LF_bin_16_GM001186

3. Hydroxymethylpyrimidine kinase (GTP)
   4-Amino-5-hydroxymethyl-2-methylpyrimidine + GTP -> 4-Amino-2-methyl-5-phosphomethylpyrimidine + GDP + H+  (cytosol)
   Genes: LF_bin_16_GM001186

4. Phosphopantothenate-cysteine ligase, EC 6.3.2.5
   D-4'-Phosphopantothenate + CTP + L-Cysteine -> N-((R)-4-Phosphopantothenoyl)-L-cysteine + CDP + H+ + Phosphate  (cytosol)
   Genes: LF_bin_16_GM000084

Subsystem: Vitamins and Cofactor Biosynthesis